Terpenoid backbone biosynthesis in Bacillus mycoides CER074
Subsystem of AGORA2 Bacillus mycoides CER074, a genome-scale metabolic model of Bacillus mycoides CER074, version 2.01. It holds 18 reactions and 21 genes.

reaction | equation | compartment | EC | gene rule | PMID
1-deoxy-D-xylulose 5-phosphate synthase | Glyceraldehyde 3-phosphate + H+ + Pyruvate => CO2 + 1-deoxy-D-xylulose 5-phosphate | cytosol | 4.1.3.37 | 1053199.3.1379.peg | -
1-deoxy-D-xylulose reductoisomerase, reversible | 1-deoxy-D-xylulose 5-phosphate + H+ + NADPH <=> 2-C-methyl-D-erythritol 4-phosphate + NADP+ | cytosol | 1.1.1.267 | (IEY_RS11140 or IEY_RS08625) or (WP_002014547.1 or WP_002128307.1) | -
2-C-methyl-D-erythritol 4-phosphate cytidylyltransferase | 2-C-methyl-D-erythritol 4-phosphate + CTP + H+ => 4-(cytidine 5-diphospho)-2-C-methyl-D-erythritol + Diphosphate | cytosol | 2.7.7.60 | WP_002009811.1 or IEY_RS26565 | -
4-(cytidine 5-diphospho)-2-C-methyl-D-erythritol kinase | 4-(cytidine 5-diphospho)-2-C-methyl-D-erythritol + ATP => 2-phospho-4-(cytidine 5-diphospho)-2-C-methyl-D-erythritol + ADP + H+ | cytosol | 2.7.1.148 | IEY_RS00185 | -
2-C-methyl-D-erythritol 2,4-cyclodiphosphate synthase | 2-phospho-4-(cytidine 5-diphospho)-2-C-methyl-D-erythritol => 2-C-methyl-D-erythritol 2,4-cyclodiphosphate + CMP | cytosol | 4.6.1.12 | WP_000488386.1 or IEY_RS26560 | -
2C-methyl-D-erythritol 2,4 cyclodiphosphate dehydratase | 2-C-methyl-D-erythritol 2,4-cyclodiphosphate + NADH => 1-hydroxy-2-methyl-2-(E)-butenyl 4-diphosphate + H2O + NAD+ | cytosol | 1.17.7.1 | IEY_RS06300 | -
1-hydroxy-2-methyl-2-(E)-butenyl 4-diphosphate reductase (dmpp) | 1-hydroxy-2-methyl-2-(E)-butenyl 4-diphosphate + H+ + NADH => Dimethylallyl diphosphate + H2O + NAD+ | cytosol | 1.17.1.2 | IEY_RS06255 or WP_002067184.1 | -
4-hydroxy-3-methylbut-2-enyl diphosphate reductase (NADP), reversible | 1-hydroxy-2-methyl-2-(E)-butenyl 4-diphosphate + H+ + NADPH <=> Dimethylallyl diphosphate + H2O + NADP+ | cytosol | 1.17.1.2 | IEY_RS06255 or WP_002067184.1 | -
dimethylallyl-diphosphate:leachianone-G 2-dimethylallyltransferase | Dimethylallyl diphosphate + Leachianone G <=> Diphosphate + Sophoraflavanone G | cytosol | - | IEY_RS09430 | -
dimethylallyl-diphosphate:naringenin 8-dimethylallyltransferase | Dimethylallyl diphosphate + Naringenin <=> Flavaprenin + Diphosphate | cytosol | - | IEY_RS03480 or IEY_RS12345 or WP_002128034.1 | -
1-hydroxy-2-methyl-2-(E)-butenyl 4-diphosphate reductase (ipdp) | 1-hydroxy-2-methyl-2-(E)-butenyl 4-diphosphate + H+ + NADH => H2O + Isopentenyl diphosphate + NAD+ | cytosol | 1.17.1.2 | IEY_RS06255 or WP_002067184.1 | -
geranylgeranyltranstransferase | 2-trans,6-trans,10-trans-geranylgeranyl diphosphate(3-) + Isopentenyl diphosphate => all-trans-Pentaprenyl diphosphate + Diphosphate | cytosol | 2.5.1.81 | (WP_002011823.1 or IEY_RS19710) or IEY_RS19720 | -
trans-pentaprenyltranstransferase | Isopentenyl diphosphate + all-trans-Pentaprenyl diphosphate => all-trans-Hexaprenyl diphosphate + Diphosphate | cytosol | 2.5.1.90 | (IEY_RS19710 or WP_002011823.1) or IEY_RS19720 | -
trans-hexaprenyltranstransferase | all-trans-Hexaprenyl diphosphate + Isopentenyl diphosphate => all-trans-Heptaprenyl diphosphate + Diphosphate | cytosol | 2.5.1.30 | IEY_RS19720 and (WP_002011823.1 or IEY_RS19710) | -
all-trans-Heptaprenyltransferase | all-trans-Heptaprenyl diphosphate + Isopentenyl diphosphate => all-trans-Octaprenyl diphosphate + Diphosphate | cytosol | 2.5.1.90 | - | -
prenyl transferase | Farnesyl diphosphate + 4 Isopentenyl diphosphate => all-trans-Heptaprenyl diphosphate + 4 Diphosphate | cytosol | 2.5.1.30 | - | -
isopentenyl-diphosphateNAD(P)+ oxidoreductase | 1-hydroxy-2-methyl-2-(E)-butenyl 4-diphosphate + H+ + NADPH => H2O + Isopentenyl diphosphate + NADP+ | cytosol | 1.17.1.2 | WP_002067184.1 or IEY_RS06255 | -
S-prenyl-L-cysteine:oxygen oxidoreductase | H2O + O2 + Prenyl-L-cysteine => L-cysteine + Hydrogen peroxide + Prenal | cytosol | - | WP_002126778.1 | -